Taurine and hypotaurine metabolism in [Clostridium] sp. CAG:389 (metagenomic species pangenome msp_1139)
Subsystem of Gut microbiome atlas model msp_1139, a genome-scale metabolic model of [Clostridium] sp. CAG:389 (metagenomic species pangenome msp_1139). It holds 3 reactions.
The model file names no subsystems; reactions are grouped by the subsystem or pathway that their identifiers have in BiGG, VMH, KEGG or MetaCyc, so a group may be only a fragment of its pathway.

1. Acetyl-CoA:orthophosphate acetyltransferase, EC 2.3.1.8
   Phosphate + Acetyl-CoA + H+ ⇌ CoA + Acetylphosphate  (cytosol)

2. ATP:acetate phosphotransferase, EC 2.7.2.1, 2.7.2.15
   ADP + Acetylphosphate → ATP + Acetate + H+  (cytosol)

3. rxn01758
   H2O + NAD + 3-Sulfinoalanine → NADH + H+ + L-Cysteate  (cytosol)